One subsystem of YL58 (AGStecher/OMM12-Resource), a genome-scale metabolic model of Blautia producta: 3 reactions and 2 genes.

reaction | equation | compartment | EC | gene rule | PMID
2-dehydro-3-deoxy-D-galactonate-6-phosphate D-glyceraldehyde-3-phosphate-lyase (pyruvate-forming) | 2-Dehydro-3-deoxy-D-galactonate 6-phosphate <=> Pyruvate + Glyceraldehyde3-phosphate | cytosol | 4.1.2.55, 4.1.2.14 | - | -
2-dehydro-3-deoxy-D-gluconate-6-phosphate D-glyceraldehyde-3-phosphate-lyase | 2-Keto-3-deoxy-6-phosphogluconate <=> Pyruvate + Glyceraldehyde3-phosphate | cytosol | 4.1.2.55, 4.1.2.14 | - | -
D-4-Hydroxy-2-oxoglutarate glyoxylate-lyase | (2R)-2-hydroxy-4-oxopentanedioate <=> Pyruvate + Glyoxalate | cytosol | 4.1.1.112, 4.1.1.3, 7.2.4.2 | QQQ92900_1 and QQQ92901_1 | -

Subsystem: D-glucosaminate degradation